PlantCoreMetabolism v2.0.0 (sshameer/Sorghum): phosphatidylcholinebiosynthesisII
Organism: an organism or community that the file does not name
3 reactions.

- S-ADENOSYLMETHIONINE + 0.88 CPD-406 + 0.12 CPD-406 -> ADENOSYL-HOMO-CYS + 0.88 CPD-5441 + 0.12 CPD-5441 in the cytoplasm. RXN-5642:NIL (EC 2.1.1.103), no gene assigned.
- 0.88 CPD-5441 + 0.12 CPD-5441 + S-ADENOSYLMETHIONINE -> 0.06 H+ + 0.94 PHOSPHORYL-CHOLINE + ADENOSYL-HOMO-CYS + 0.06 PHOSPHORYL-CHOLINE in the cytoplasm. RXN-5643:NIL (EC 2.1.1.103), no gene assigned.
- 1,2-Diacyl-sn-glycerol [endoplasmic reticulum] + CDP-CHOLINE [mitochondrion] -> H+ [mitochondrion] + PHOSPHATIDYL-CHOLINE [endoplasmic reticulum] + CMP [mitochondrion]. RXN-5781:Diacylglycerol cholinephosphotransferase (EC 2.7.8.2), no gene assigned.